One subsystem of Path2Models BMID000000140724, a genome-scale metabolic model of Bacillus amyloliquefaciens subsp. plantarum CAU B946: 17 reactions and 22 genes.
The model assigns no subsystems; reactions are grouped by the KEGG pathway of their KEGG reaction, so a group may be only a fragment of its pathway. Arrows are two-way because the pipeline did not curate directions.

- H(+) + L-glutamine zwitterion + ADP + phosphate <=> NH4(+) + ATP + L-glutamate in the intracellular. L-Glutamate:ammonia ligase (ADP-forming) (EC 6.3.1.2), encoded by BACAU_1700 or BACAU_0222 or BACAU_1440.
- H(+) + 2-oxoglutarate + L-glutamine zwitterion + NADPH <=> NADP(+) + 2 L-glutamate in the intracellular. L-Glutamate:NADP+ oxidoreductase (transaminating) (EC 1.4.1.13), encoded by BACAU_1865 or BACAU_1866 or BACAU_0940 or BACAU_2060 or BACAU_2120 or BACAU_3528 or BACAU_1053 or BACAU_2768.
- H(+) + NADH(2-) + 2-oxoglutarate + L-glutamine zwitterion <=> NAD(+) + 2 L-glutamate in the intracellular. L-glutamate:NAD+ oxidoreductase (transaminating) (EC 1.4.1.14), encoded by BACAU_1865 or BACAU_1866 or BACAU_0940 or BACAU_2060 or BACAU_2120 or BACAU_3528 or BACAU_1053 or BACAU_2768.
- H2O + NAD(+) + L-glutamate <=> H(+) + NADH(2-) + NH4(+) + 2-oxoglutarate in the intracellular. L-glutamate:NAD+ oxidoreductase (deaminating) (EC 1.4.1.2, 1.4.1.3, 1.4.1.4), encoded by BACAU_2120 or BACAU_3528 or BACAU_0940 or BACAU_1865 or BACAU_1866 or BACAU_2060.
- H2O + NADP(+) + L-glutamate <=> H(+) + NH4(+) + 2-oxoglutarate + NADPH in the intracellular. L-Glutamate:NADP+ oxidoreductase (deaminating) (EC 1.4.1.13, 1.4.1.2, 1.4.1.3, 1.4.1.4), encoded by BACAU_0940 or BACAU_1865 or BACAU_1866 or BACAU_2060 or BACAU_2120 or BACAU_3528.
- 5 H(+) + 3 NADH(2-) + nitrite <=> NH4(+) + 2 H2O + 3 NAD(+) in the intracellular. NIRBD-RXN.c (EC 1.6.6.-, 1.7.1.4), encoded by BACAU_0293 or BACAU_0294.
- H(+) + NADH(2-) + nitrate <=> nitrite + H2O + NAD(+) in the intracellular. nitrite:NAD+ oxidoreductase (EC 1.17.3.2, 1.7.1.1, 1.7.1.2), encoded by BACAU_3474 or BACAU_3475 or BACAU_3476 or BACAU_3477.
- nitrite + H2O + an oxidized electron acceptor <=> nitrate + AH2 in the intracellular. nitrite:acceptor oxidoreductase (EC 1.7.99.4), encoded by BACAU_3474 or BACAU_3475 or BACAU_3476 or BACAU_3477.
- nitrite + 2 oxidized ferredoxin + H2O <=> 2 reduced ferredoxin + nitrate in the intracellular. nitrite:ferredoxin oxidoreductase (EC 1.7.7.2), encoded by BACAU_3474 or BACAU_3475 or BACAU_3476 or BACAU_3477.
- 8 H(+) + 8 reduced ferredoxin + 16 H2O + 16 ATP + dinitrogen <=> 2 NH4(+) + 8 oxidized ferredoxin + 16 ADP + 16 phosphate + H2 in the intracellular. reduced ferredoxin:dinitrogen oxidoreductase (ATP-hydrolysing) (EC 1.18.6.1), encoded by BACAU_1366 or BACAU_1368.
- 7 H(+) + nitrite + 6 reduced ferredoxin <=> NH4(+) + 6 oxidized ferredoxin + 2 H2O in the intracellular. Ammonia:ferredoxin oxidoreductase (EC 1.7.7.1), encoded by BACAU_0293 or BACAU_0294.
- 5 H(+) + nitrite + 3 NADPH <=> NH4(+) + 2 H2O + 3 NADP(+) in the intracellular. Nitrite reductase (NAD(P)H) (EC 1.7.1.4), encoded by BACAU_0293 or BACAU_0294.
- H(+) + nitrate + NADPH <=> nitrite + H2O + NADP(+) in the intracellular. nitrite:NADP+ oxidoreductase (EC 1.7.1.1, 1.7.1.2, 1.7.1.3), encoded by BACAU_3474 or BACAU_3475 or BACAU_3476 or BACAU_3477.
- H(+) + nitrite + H2O + flavin mononucleotide + acetaldehyde <=> FMNH2 + nitroethane + dioxygen in the intracellular. ethylnitronate:oxygen 2-oxidoreductase (nitrite-forming) (EC 1.13.12.16), encoded by BACAU_2860.
- 6 H(+) + nitrite + 6 ferrocytochrome c <=> NH4(+) + 2 H2O + 6 ferricytochrome c in the intracellular. ammonia:ferricytochrome-c oxidoreductase (EC 1.7.2.2), encoded by BACAU_0293 or BACAU_0294.
- H2O + ATP + 6 a reduced flavodoxin + dinitrogen <=> 2 NH4(+) + 6 an oxidized flavodoxin + ADP + phosphate in the intracellular. Reduced flavodoxin:dinitrogen oxidoreductase (ATP-hydrolysing) (EC 1.19.6.1), encoded by BACAU_1366 or BACAU_1368.
- H(+) + bicarbonate <=> CO(2) + H2O in the intracellular. carbonate hydro-lyase (carbon-dioxide-forming) (EC 1.6.5.4, 4.2.1.1), encoded by BACAU_2782 or BACAU_3220.

Subsystem: Nitrogen metabolism